Cholesterol metabolism in Staphylococcus epidermidis VCU028
Subsystem of AGORA2 Staphylococcus epidermidis VCU028, a genome-scale metabolic model of Staphylococcus epidermidis VCU028, version 2.01. It holds 4 reactions and 4 genes.

- Dimethylallyl diphosphate + Isopentenyl diphosphate => Geranyl diphosphate + Diphosphate in the cytosol. Dimethylallyltranstransferase (EC 2.5.1.1), encoded by SEVCU028_RS10300 and unknown genes.
- Geranyl diphosphate + Isopentenyl diphosphate => Farnesyl diphosphate + Diphosphate in the cytosol. Geranyltranstransferase (EC 2.5.1.10), encoded by unknown genes and SEVCU028_RS10300) or SEVCU028_RS10300.
- Farnesyl diphosphate + Isopentenyl diphosphate => 2-trans,6-trans,10-trans-geranylgeranyl diphosphate(3-) + Diphosphate in the cytosol. Farnesyltranstransferase (EC 2.5.1.29), encoded by SEVCU028_RS10500 or SEVCU028_RS10490.
- Farnesyl diphosphate + Isopentenyl diphosphate => Diphosphate + trans,trans,cis-Geranylgeranyl diphosphate in the cytosol. Farnesyltranstransferase (Trans, Trans, Cis-Geranylgeranyl Diphosphate-Generating) (EC 2.5.1.-), encoded by SEVCU028_RS07105.